Metabolic pathways - Rathayibacter oskolensis (part 3 of 3)
KEGG pathway roe01100
Organism: Rathayibacter oskolensis (Prokaryotes > Bacteria > Actinomycetota > Rathayibacter)
Genes are placed on KEGG's reference pathway by orthology. The organism may not use every step.

[Further reactions]
* Cytidine <=> Uridine. Cytidine + H2O <=> Uridine + Ammonia (R01878, EC 3.5.4.5). Catalysed by cytidine deaminase: Q0F99_07445.
* CDP <=> CMP. ATP + CMP <=> ADP + CDP (R00512, EC 2.7.4.25). Catalysed by CMP/dCMP kinase: cmk (Q0F99_15945).
* dCTP <=> dUTP. dCTP + H2O <=> dUTP + Ammonia (R02325, EC 3.5.4.13). Catalysed by dCTP deaminase: dcd (Q0F99_04065).
* dUDP <=> dUMP. ATP + dUMP <=> ADP + dUDP (R02098, EC 2.7.4.9). Catalysed by dTMP kinase: tmk.
* Cadaverine <=> 5-Aminopentanal. Cadaverine + H2O + Oxygen <=> 5-Aminopentanal + Ammonia + Hydrogen peroxide (R06740, EC 1.4.3.21). Catalysed by primary-amine oxidase: Q0F99_07555, Q0F99_10165.
* L-Serine <=> Dehydroalanine. L-Serine <=> Dehydroalanine + H2O (R00590, EC 4.3.1.17). Catalysed by L-serine dehydratase: Q0F99_14220.
* Uroporphyrinogen I <=> Coproporphyrinogen I. Uroporphyrinogen I <=> Coproporphyrinogen I + 4 CO2 (R04972, EC 4.1.1.37). Catalysed by uroporphyrinogen decarboxylase: hemE.
* Protoporphyrin <=> Magnesium protoporphyrin. ATP + Protoporphyrin + Magnesium cation + H2O <=> ADP + Orthophosphate + Magnesium protoporphyrin + 2 H+ (R03877, EC 6.6.1.1). Catalysed by magnesium chelatase subunit I: Q0F99_10850.
* Heme <=> Heme O. Heme + H2O + trans,trans-Farnesyl diphosphate <=> Heme O + Diphosphate (R07411, EC 2.5.1.141). Catalysed by heme o synthase: Q0F99_17460.
* Heme O <=> Heme A. Heme O + H2O + 2 Acceptor <=> Heme A + 2 Reduced acceptor (R07412, EC 1.17.99.9). Catalysed by heme a synthase: Q0F99_17465.
* Heme <=> Biliverdin. Heme + 6 Reduced ferredoxin + 3 Oxygen + 6 H+ <=> Biliverdin + Fe2+ + CO + 6 Oxidized ferredoxin + 3 H2O (R11579, EC 1.14.15.20). Catalysed by heme oxygenase (biliverdin-producing, ferredoxin): Q0F99_04100.
* UMP <=> UTP. UTP + H2O <=> UMP + Diphosphate (R00662, EC 3.6.1.-). Catalysed by nucleoside triphosphate pyrophosphatase: Q0F99_01380.
* UMP <=> Uridine. UMP + H2O <=> Uridine + Orthophosphate (R00963, EC 3.1.3.5). Catalysed by 5'-nucleotidase: Q0F99_09350; 5'-nucleotidase: Q0F99_08770.
* UMP <=> Uracil. UMP + Diphosphate <=> Uracil + 5-Phospho-alpha-D-ribose 1-diphosphate (R00966, EC 2.4.2.9). Catalysed by pyrimidine operon attenuation protein / uracil phosphoribosyltransferase: pyrR (Q0F99_17095).
* Thiamin diphosphate <=> Thiamin monophosphate. Thiamin diphosphate + H2O <=> Thiamin monophosphate + Orthophosphate (R00615, EC 3.6.1.-). Catalysed by ribosome biogenesis GTPase / thiamine phosphate phosphatase: rsgA.
* Thiamin diphosphate <=> Thiamin triphosphate. Thiamin diphosphate + ADP <=> Thiamin triphosphate + AMP (R11319, EC 2.7.4.3). Catalysed by adenylate kinase: Q0F99_02760, Q0F99_17300.
* 2,4,6/3,5-Pentahydroxycyclohexanone <=> 3D-3,5/4-Trihydroxycyclohexane-1,2-dione. 2,4,6/3,5-Pentahydroxycyclohexanone <=> 3D-3,5/4-Trihydroxycyclohexane-1,2-dione + H2O (R02782, EC 4.2.1.44). Catalysed by inosose dehydratase: Q0F99_08625.
* Menaquinone <=> Menaquinol. Menaquinone + H+ + NADH <=> Menaquinol + NAD+ (R02964, EC 1.6.5.2). Catalysed by NAD(P)H dehydrogenase (quinone): Q0F99_08450; NAD(P)H dehydrogenase (quinone): Q0F99_03890, Q0F99_08470, Q0F99_12595.
* Links Ubiquinol and Ubiquinone. 2 Ubiquinol + Oxygen + 4 H+ <=> 2 Ubiquinone + 2 H2O + 4 H+ (R11325, EC 7.1.1.7). Catalysed by cytochrome bd ubiquinol oxidase subunit I: Q0F99_20290.
* meso-2,6-Diaminoheptanedioate <=> UDP-N-acetylmuramoyl-L-alanyl-gamma-D-glutamyl-meso-2,6-diaminopimelate. ATP + UDP-N-acetylmuramoyl-L-alanyl-D-glutamate + meso-2,6-Diaminoheptanedioate <=> ADP + Orthophosphate + UDP-N-acetylmuramoyl-L-alanyl-gamma-D-glutamyl-meso-2,6-diaminopimelate (R02788, EC 6.3.2.13). Catalysed by UDP-N-acetylmuramoyl-L-alanyl-D-glutamate--2,6-diaminopimelate ligase: Q0F99_03225.
* UDP-N-acetylmuramoyl-L-alanyl-gamma-D-glutamyl-meso-2,6-diaminopimelate <=> UDP-N-acetylmuramoyl-L-alanyl-D-glutamyl-6-carboxy-L-lysyl-D-alanyl-D-alanine. ATP + UDP-N-acetylmuramoyl-L-alanyl-gamma-D-glutamyl-meso-2,6-diaminopimelate + D-Alanyl-D-alanine <=> ADP + Orthophosphate + UDP-N-acetylmuramoyl-L-alanyl-D-glutamyl-6-carboxy-L-lysyl-D-alanyl-D-alanine (R04617, EC 6.3.2.10). Catalysed by UDP-N-acetylmuramoyl-tripeptide--D-alanyl-D-alanine ligase: murF (Q0F99_16640).
* UDP-N-acetylmuramoyl-L-alanyl-D-glutamyl-6-carboxy-L-lysyl-D-alanyl-D-alanine <=> Undecaprenyl-diphospho-N-acetylmuramoyl-L-alanyl-D-glutamyl-meso-2,6-diaminopimeloyl-D-alanyl-D-alanine. UDP-N-acetylmuramoyl-L-alanyl-D-glutamyl-6-carboxy-L-lysyl-D-alanyl-D-alanine + di-trans,poly-cis-Undecaprenyl phosphate <=> UMP + Undecaprenyl-diphospho-N-acetylmuramoyl-L-alanyl-D-glutamyl-meso-2,6-diaminopimeloyl-D-alanyl-D-alanine (R05630, EC 2.7.8.13). Catalysed by phospho-N-acetylmuramoyl-pentapeptide-transferase: mraY (Q0F99_16645).
* Undecaprenyl-diphospho-N-acetylmuramoyl-L-alanyl-D-glutamyl-meso-2,6-diaminopimeloyl-D-alanyl-D-alanine <=> Undecaprenyl-diphospho-N-acetylmuramoyl-(N-acetylglucosamine)-L-alanyl-D-glutamyl-meso-2,6-diaminopimeloyl-D-alanyl-D-alanine. Undecaprenyl-diphospho-N-acetylmuramoyl-L-alanyl-D-glutamyl-meso-2,6-diaminopimeloyl-D-alanyl-D-alanine + UDP-N-acetyl-alpha-D-glucosamine <=> Undecaprenyl-diphospho-N-acetylmuramoyl-(N-acetylglucosamine)-L-alanyl-D-glutamyl-meso-2,6-diaminopimeloyl-D-alanyl-D-alanine + UDP (R05032, EC 2.4.1.227). Catalysed by UDP-N-acetylglucosamine--N-acetylmuramyl-(pentapeptide) pyrophosphoryl-undecaprenol N-acetylglucosamine transferase: Q0F99_16660.
* Sucrose <=> D-Fructose. Sucrose + Amylose <=> D-Fructose + Amylose (R01823, EC 2.4.1.4). Catalysed by amylosucrase: Q0F99_14770.
* alpha,alpha-Trehalose <=> D-Glucose. alpha,alpha-Trehalose + Orthophosphate <=> D-Glucose + beta-D-Glucose 1-phosphate (R02727, EC 2.4.1.64). Catalysed by alpha,alpha-trehalose phosphorylase: Q0F99_09090.
* alpha,alpha'-Trehalose 6-phosphate <=> alpha,alpha-Trehalose. alpha,alpha'-Trehalose 6-phosphate + H2O <=> alpha,alpha-Trehalose + Orthophosphate (R02778, EC 3.1.3.12). Catalysed by trehalose 6-phosphate phosphatase: otsB (Q0F99_15025).
* Cellobiose <=> D-Glucose. Cellobiose + H2O <=> 2 D-Glucose (R00306, EC 3.2.1.21). Catalysed by beta-glucosidase: Q0F99_06555, Q0F99_11545; beta-glucosidase: Q0F99_14505, Q0F99_14965.
* Cellodextrin <=> Cellobiose. Cellodextrin + (n-2) H2O <=> (n-2) D-Glucose + Cellobiose (R02887, EC 3.2.1.21). Catalysed by beta-glucosidase: Q0F99_06555, Q0F99_11545; beta-glucosidase: Q0F99_14505, Q0F99_14965.
* beta-D-Glucoside <=> D-Glucose. beta-D-Glucoside + H2O <=> D-Glucose + ROH (R03527, EC 3.2.1.21). Catalysed by beta-glucosidase: Q0F99_06555, Q0F99_11545; beta-glucosidase: Q0F99_14505, Q0F99_14965.
* L-Arabinose <=> L-Ribulose (R01761, EC 5.3.1.4). Catalysed by L-arabinose isomerase: araA (Q0F99_10565).
* (Indol-3-yl)acetamide <=> Indole-3-acetate. (Indol-3-yl)acetamide + H2O <=> Indole-3-acetate + Ammonia (R03096, EC 3.5.1.4). Catalysed by amidase: Q0F99_07550, Q0F99_11870.
* L-Formylkynurenine <=> Formylanthranilate. L-Formylkynurenine + H2O <=> Formylanthranilate + L-Alanine (R03936, EC 3.7.1.3). Catalysed by kynureninase: Q0F99_09865.
* Formylanthranilate <=> Anthranilate. Formylanthranilate + H2O <=> Formate + Anthranilate (R00988, EC 3.5.1.9). Catalysed by arylformamidase: Q0F99_07300.
* Anthranilate <=> L-Kynurenine. L-Kynurenine + H2O <=> Anthranilate + L-Alanine (R00987, EC 3.7.1.3). Catalysed by kynureninase: Q0F99_09865.
* 3-Hydroxyanthranilate <=> Cinnavalininate. 2 3-Hydroxyanthranilate + 4 Oxygen <=> Cinnavalininate + 2 Superoxide + 2 Hydrogen peroxide + 2 H+ (R02670, EC 1.11.1.6). Catalysed by catalase: Q0F99_09125.
* Nicotinate D-ribonucleotide <=> Nicotinate. Nicotinate D-ribonucleotide + Diphosphate + ADP + Orthophosphate <=> Nicotinate + 5-Phospho-alpha-D-ribose 1-diphosphate + ATP + H2O + H+ (R01724, EC 6.3.4.21). Catalysed by nicotinate phosphoribosyltransferase: Q0F99_14850.
* Nicotinate <=> Nicotinamide. Nicotinamide + H2O <=> Nicotinate + Ammonia (R01268, EC 3.5.1.19). Catalysed by nicotinamidase/pyrazinamidase: Q0F99_13835.
* Nicotinate D-ribonucleotide <=> Deamino-NAD+. Deamino-NAD+ + H2O <=> AMP + Nicotinate D-ribonucleotide (R03004, EC 3.6.1.22). Catalysed by NAD+ diphosphatase: nudC (Q0F99_14675).
* Nicotinate D-ribonucleotide <=> Nicotinate D-ribonucleoside. Nicotinate D-ribonucleotide + H2O <=> Nicotinate D-ribonucleoside + Orthophosphate (R03346, EC 3.1.3.5). Catalysed by 5'-nucleotidase: Q0F99_09350; 5'-nucleotidase: Q0F99_08770.
* Nicotinate D-ribonucleoside <=> Nicotinate. Nicotinate D-ribonucleoside + Orthophosphate <=> Nicotinate + alpha-D-Ribose 1-phosphate + H+ (R02295, EC 2.4.2.1). Catalysed by purine-nucleoside phosphorylase: Q0F99_01395.
* dCDP <=> dCMP. ATP + dCMP <=> ADP + dCDP (R01665, EC 2.7.4.25). Catalysed by CMP/dCMP kinase: cmk.
* Links Enzyme N6-(lipoyl)lysine + 4-Methyl-2-oxopentanoate and [Dihydrolipoyllysine-residue (2-methylpropanoyl)transferase] S-(3-methylbutanoyl)dihydrolipoyllysine. 4-Methyl-2-oxopentanoate + Enzyme N6-(lipoyl)lysine <=> [Dihydrolipoyllysine-residue (2-methylpropanoyl)transferase] S-(3-methylbutanoyl)dihydrolipoyllysine + CO2 (R01702, EC 1.2.4.4). Catalysed by 2-oxoisovalerate dehydrogenase E1 component subunit beta: Q0F99_05705.
* L-Alanine <=> Pyruvate. L-Alanine + NAD+ + H2O <=> Pyruvate + Ammonia + NADH + H+ (R00396, EC 1.4.1.1). Catalysed by alanine dehydrogenase: ald (Q0F99_16375).
* 2,3-Dihydroxytoluene <=> 2-Hydroxy-6-keto-2,4-heptadienoate. 2,3-Dihydroxytoluene + Oxygen <=> 2-Hydroxy-6-keto-2,4-heptadienoate (R04089, EC 1.13.11.2). Catalysed by catechol 2,3-dioxygenase: Q0F99_09105.
* 4-Guanidinobutanamide <=> 4-Guanidinobutanoate. 4-Guanidinobutanamide + H2O <=> 4-Guanidinobutanoate + Ammonia (R03180, EC 3.5.1.4). Catalysed by amidase: Q0F99_07550, Q0F99_11870.
* Indole <=> L-Tryptophan. L-Serine + Indole <=> L-Tryptophan + H2O (R00674, EC 4.2.1.20). Catalysed by tryptophan synthase beta chain: trpB.
* D-Gluconic acid <=> D-Glucono-1,5-lactone. D-Glucono-1,5-lactone + H2O <=> D-Gluconic acid (R01519, EC 3.1.1.17). Catalysed by gluconolactonase: Q0F99_10765.
* D-Gluconic acid <=> 6-Phospho-D-gluconate. ATP + D-Gluconic acid <=> ADP + 6-Phospho-D-gluconate (R01737, EC 2.7.1.12). Catalysed by gluconokinase: Q0F99_16370.
* 2-Dehydro-3-deoxy-D-gluconate <=> (4S)-4,6-Dihydroxy-2,5-dioxohexanoate. 2-Dehydro-3-deoxy-D-gluconate + NAD+ <=> (4S)-4,6-Dihydroxy-2,5-dioxohexanoate + NADH + H+ (R01542, EC 1.1.1.127). Catalysed by 2-dehydro-3-deoxy-D-gluconate 5-dehydrogenase: Q0F99_04360.
* Thymine <=> Thymidine. Thymidine + Orthophosphate <=> Thymine + 2-Deoxy-D-ribose 1-phosphate (R01570, EC 2.4.2.4). Catalysed by thymidine phosphorylase: Q0F99_01420.
* dTTP <=> dTMP. dTTP + H2O <=> dTMP + Diphosphate (R11323, EC 3.6.1.-). Catalysed by nucleoside triphosphate pyrophosphatase: Q0F99_01380.
* Thymidine <=> dTMP. dTMP + H2O <=> Thymidine + Orthophosphate (R01569, EC 3.1.3.5). Catalysed by 5'-nucleotidase: Q0F99_09350; 5'-nucleotidase: Q0F99_08770.
* Biotin <=> Biotinyl-5'-AMP. ATP + Biotin <=> Diphosphate + Biotinyl-5'-AMP (R01074, EC 6.3.4.15). Catalysed by BirA family transcriptional regulator, biotin operon repressor / biotin---[acetyl-CoA-carboxylase] ligase: Q0F99_01305.
* Biotinyl-5'-AMP <=> Holo-[carboxylase]. Biotinyl-5'-AMP + Apo-[carboxylase] <=> AMP + Holo-[carboxylase] (R05145, EC 6.3.4.15). Catalysed by BirA family transcriptional regulator, biotin operon repressor / biotin---[acetyl-CoA-carboxylase] ligase: Q0F99_01305.
* (S)-Allantoin <=> (R)(-)-Allantoin (R03925, EC 5.1.99.3). Catalysed by allantoin racemase: Q0F99_12690.
* Allantoate <=> (S)-Ureidoglycine. Allantoate + H2O <=> (S)-Ureidoglycine + Ammonia + CO2 (R02423, EC 3.5.3.9). Catalysed by allantoate deiminase: Q0F99_19670.
* (S)-Ureidoglycine <=> Glycine. (S)-Ureidoglycine + Glyoxylate <=> Glycine + Oxalureate (R10908, EC 2.6.1.112). Catalysed by (S)-ureidoglycine---glyoxylate transaminase: Q0F99_19675.
* Starch <=> Dextrin. Starch <=> Dextrin + Maltose (R02112, EC 3.2.1.133). Catalysed by cyclomaltodextrinase / maltogenic alpha-amylase / neopullulanase: Q0F99_04125.
* Cyclomaltodextrin <=> Maltodextrin. Cyclomaltodextrin + H2O <=> Maltodextrin (R03122, EC 3.2.1.54). Catalysed by cyclomaltodextrinase / maltogenic alpha-amylase / neopullulanase: Q0F99_04125.
* Maltodextrin <=> Maltose. Maltodextrin + H2O <=> Maltose (R11262, EC 3.2.1.133). Catalysed by cyclomaltodextrinase / maltogenic alpha-amylase / neopullulanase: Q0F99_04125.
* Maltose <=> alpha-Maltose 1-phosphate. ATP + Maltose <=> ADP + alpha-Maltose 1-phosphate (R09945, EC 2.7.1.175). Catalysed by maltokinase: Q0F99_20520.
* S-Adenosyl-L-homocysteine <=> S-Inosyl-L-homocysteine. S-Adenosyl-L-homocysteine + H2O <=> S-Inosyl-L-homocysteine + Ammonia (R00193, EC 3.5.4.28). Catalysed by 5-methylthioadenosine/S-adenosylhomocysteine deaminase: Q0F99_13000.
* 4a-Hydroxytetrahydrobiopterin <=> Dihydrobiopterin. 4a-Hydroxytetrahydrobiopterin <=> Dihydrobiopterin + H2O (R04734, EC 4.2.1.96). Catalysed by 4a-hydroxytetrahydrobiopterin dehydratase: Q0F99_06995.
* Naringenin <=> Naringenin 7-O-beta-D-glucoside. Naringenin 7-O-beta-D-glucoside + H2O <=> Naringenin + beta-D-Glucose (R13081, EC 3.2.1.21). Catalysed by beta-glucosidase: Q0F99_06555, Q0F99_11545; beta-glucosidase: Q0F99_14505, Q0F99_14965.
* Tyramine <=> 4-Hydroxyphenylacetaldehyde. Tyramine + H2O + Oxygen <=> 4-Hydroxyphenylacetaldehyde + Ammonia + Hydrogen peroxide (R02382, EC 1.4.3.21). Catalysed by primary-amine oxidase: Q0F99_07555, Q0F99_10165.
* 1,3-Diaminopropane <=> 3-Aminopropanal. 1,3-Diaminopropane + Oxygen + H2O <=> 3-Aminopropanal + Ammonia + Hydrogen peroxide (R03139, EC 1.4.3.21). Catalysed by primary-amine oxidase: Q0F99_07555, Q0F99_10165.
* (S)-4-Hydroxymandelonitrile <=> Dhurrin. Dhurrin + H2O <=> (S)-4-Hydroxymandelonitrile + beta-D-Glucose (R10035, EC 3.2.1.21). Catalysed by beta-glucosidase: Q0F99_06555, Q0F99_11545; beta-glucosidase: Q0F99_14505, Q0F99_14965.
* Formaldehyde <=> Formate. Formaldehyde + NAD+ + H2O <=> Formate + NADH + H+ (R00604, EC 1.2.1.46). Catalysed by glutathione-independent formaldehyde dehydrogenase: Q0F99_10520, fdhA (Q0F99_13595).
* Dopamine <=> 3,4-Dihydroxyphenylacetaldehyde. Dopamine + H2O + Oxygen <=> 3,4-Dihydroxyphenylacetaldehyde + Ammonia + Hydrogen peroxide (R04300, EC 1.4.3.21). Catalysed by primary-amine oxidase: Q0F99_07555, Q0F99_10165.
* 5-Oxoproline <=> L-Glutamate. ATP + 5-Oxoproline + 2 H2O <=> ADP + Orthophosphate + L-Glutamate (R00251, EC 3.5.2.9). Catalysed by 5-oxoprolinase (ATP-hydrolysing) subunit A: Q0F99_02275.
* Propanoate <=> Propanoyl-CoA. ATP + Propanoate + CoA <=> AMP + Diphosphate + Propanoyl-CoA (R00925, EC 6.2.1.1). Catalysed by acetyl-CoA synthetase: acs.
* Propanoate <=> Propanoyl phosphate. ATP + Propanoate <=> ADP + Propanoyl phosphate (R01353, EC 2.7.2.1). Catalysed by acetate kinase: Q0F99_13560.
* D-Tagatose 1,6-bisphosphate <=> D-Glyceraldehyde 3-phosphate. D-Tagatose 1,6-bisphosphate <=> Glycerone phosphate + D-Glyceraldehyde 3-phosphate (R01069, EC 4.1.2.40). Catalysed by tagatose 1,6-diphosphate aldolase GatY/KbaY: Q0F99_12840.
* Glycerone <=> Glycerone phosphate. Phosphoenolpyruvate + Glycerone <=> Pyruvate + Glycerone phosphate (R01012, EC 2.7.1.121). Catalysed by phosphoenolpyruvate---glycerone phosphotransferase subunit DhaK: dhaK (Q0F99_16815); phosphoenolpyruvate---glycerone phosphotransferase subunit DhaL: dhaL (Q0F99_12825), dhaL (Q0F99_16820); phosphoenolpyruvate---glycerone phosphotransferase subunit DhaM: dhaM (Q0F99_16825).
* Agmatine <=> N-Carbamoylputrescine. Agmatine + H2O <=> N-Carbamoylputrescine + Ammonia (R01416, EC 3.5.3.12). Catalysed by agmatine deiminase: Q0F99_10600.
* Putrescine <=> 4-Aminobutyraldehyde. Putrescine + Oxygen + H2O <=> 4-Aminobutyraldehyde + Ammonia + Hydrogen peroxide (R01151, EC 1.4.3.10). Catalysed by putrescine oxidase: Q0F99_04555.
* N-Methylputrescine <=> 1-Methylpyrrolinium. N-Methylputrescine + Oxygen + H+ <=> 1-Methylpyrrolinium + Hydrogen peroxide + Ammonia (R04027, EC 1.4.3.21). Catalysed by primary-amine oxidase: Q0F99_07555, Q0F99_10165.
* Putrescine <=> N-Acetylputrescine. Acetyl-CoA + Putrescine <=> CoA + N-Acetylputrescine (R01154, EC 2.3.1.57). Catalysed by diamine N-acetyltransferase: Q0F99_02335.
* 5-Hydroxy-N-formylkynurenine <=> 5-Hydroxykynurenine. 5-Hydroxy-N-formylkynurenine + H2O <=> 5-Hydroxykynurenine + Formate (R04911, EC 3.5.1.9). Catalysed by arylformamidase: Q0F99_07300.
* 3,4-Dihydroxymandelaldehyde <=> 3,4-Dihydroxyphenylethyleneglycol. 3,4-Dihydroxyphenylethyleneglycol + NAD+ <=> 3,4-Dihydroxymandelaldehyde + NADH + H+ (R04880, EC 1.1.1.1). Catalysed by alcohol dehydrogenase, propanol-preferring: Q0F99_06430.
* D-Galactose <=> D-Tagatose (R13545, EC 5.3.1.4). Catalysed by L-arabinose isomerase: araA.
* Arabinan <=> L-Arabinose. Arabinan + H2O <=> Arabinan + L-Arabinose (R01762, EC 3.2.1.55). Catalysed by arabinoxylan arabinofuranohydrolase: Q0F99_10940.
* Lactose <=> alpha-D-Glucose + D-Galactose. Lactose + H2O <=> alpha-D-Glucose + D-Galactose (R01678, EC 3.2.1.23). Catalysed by beta-galactosidase: Q0F99_10170, Q0F99_12410.
* Raffinose <=> Sucrose. Raffinose + H2O <=> D-Galactose + Sucrose (R01103, EC 3.2.1.22). Catalysed by alpha-galactosidase: Q0F99_10255, Q0F99_10270, Q0F99_10775.
* Melibiose <=> D-Glucose. Melibiose + H2O <=> D-Galactose + D-Glucose (R01101, EC 3.2.1.22). Catalysed by alpha-galactosidase: Q0F99_10255, Q0F99_10270, Q0F99_10775.
* D-Gal alpha 1->6D-Gal alpha 1->6D-Glucose <=> D-Galactose. D-Gal alpha 1->6D-Gal alpha 1->6D-Glucose + H2O <=> D-Galactose + Melibiose (R05549, EC 3.2.1.22). Catalysed by alpha-galactosidase: Q0F99_10255, Q0F99_10270, Q0F99_10775.
* Raffinose <=> Stachyose. Stachyose + H2O <=> Raffinose + D-Galactose (R03634, EC 3.2.1.22). Catalysed by alpha-galactosidase: Q0F99_10255, Q0F99_10270, Q0F99_10775.
* sn-Glycerol 3-phosphate <=> Glycerol. sn-Glycerol 3-phosphate + H2O <=> Glycerol + Orthophosphate (R00841, EC 3.1.3.21). Catalysed by glycerol-1-phosphatase: Q0F99_09165.
* sn-Glycerol 3-phosphate <=> Glycerol. ATP + Glycerol <=> ADP + sn-Glycerol 3-phosphate (R00847, EC 2.7.1.30). Catalysed by glycerol kinase: glpK (Q0F99_01530).
* N-Acetyl-D-glucosamine 6-phosphate <=> D-Glucosamine 6-phosphate. N-Acetyl-D-glucosamine 6-phosphate + H2O <=> D-Glucosamine 6-phosphate + Acetate (R02059, EC 3.5.1.25). Catalysed by N-acetylglucosamine-6-phosphate deacetylase: nagA (Q0F99_05320).
* Lactosylceramide <=> Globotriaosylceramide. H2O + Globotriaosylceramide <=> D-Galactose + Lactosylceramide (R05961, EC 3.2.1.22). Catalysed by alpha-galactosidase: Q0F99_10255, Q0F99_10270, Q0F99_10775.
* 5-Dehydro-4-deoxy-D-glucuronate <=> (4S)-4,6-Dihydroxy-2,5-dioxohexanoate (R04383, EC 5.3.1.17). Catalysed by 4-deoxy-L-threo-5-hexosulose-uronate ketol-isomerase: kduI (Q0F99_04970).
* CDP-diacylglycerol + Phosphatidylglycerol <=> Cardiolipin. Phosphatidylglycerol + CDP-diacylglycerol <=> Cardiolipin + CMP (R02030, EC 2.7.8.41). Catalysed by cardiolipin synthase (CMP-forming): Q0F99_16520.
* Cardiolipin <=> Phosphatidylglycerol. 2 Phosphatidylglycerol <=> Cardiolipin + Glycerol (R07390, EC 2.7.8.-). Catalysed by cardiolipin synthase A/B: cls (Q0F99_11260).
* D-Glucose 6-phosphate <=> D-Glucose. ATP + D-Glucose <=> ADP + D-Glucose 6-phosphate (R00299, EC 2.7.1.2). Catalysed by glucokinase: Q0F99_16570.
* D-Glucose 6-phosphate <=> D-Fructose 6-phosphate (R00771, EC 5.3.1.9). Catalysed by glucose-6-phosphate isomerase: Q0F99_17445.
* Lactosylceramide <=> Glucosylceramide. Lactosylceramide + H2O <=> Glucosylceramide + D-Galactose (R03355, EC 3.2.1.23). Catalysed by beta-galactosidase: Q0F99_10170, Q0F99_12410.
* Glutathione <=> Cys-Gly. Glutathione + H2O <=> Cys-Gly + L-Glutamate (R00494, EC 3.4.19.13). Catalysed by gamma-glutamyltranspeptidase / glutathione hydrolase: ggt (Q0F99_10320).
* Cys-Gly <=> Glycine + L-Cysteine. Cys-Gly + H2O <=> L-Cysteine + Glycine (R00899, EC 3.4.11.2). Catalysed by aminopeptidase N: pepN (Q0F99_18610).
* Glutathione <=> (5-L-Glutamyl)-L-amino acid. Glutathione + L-Amino acid <=> Cys-Gly + (5-L-Glutamyl)-L-amino acid (R01262, EC 2.3.2.2). Catalysed by gamma-glutamyltranspeptidase / glutathione hydrolase: ggt.
* R-S-Glutathione <=> R-S-Cysteinylglycine. R-S-Glutathione + H2O <=> R-S-Cysteinylglycine + L-Glutamate (R03916, EC 2.3.2.2). Catalysed by gamma-glutamyltranspeptidase / glutathione hydrolase: ggt.
* R-S-Cysteinylglycine <=> S-Substituted L-cysteine. R-S-Cysteinylglycine + H2O <=> S-Substituted L-cysteine + Glycine (R04951, EC 3.4.11.2). Catalysed by aminopeptidase N: pepN.
* Glutathione disulfide <=> Glutathione. Hydrogen peroxide + 2 Glutathione <=> Glutathione disulfide + 2 H2O (R00274, EC 1.11.1.9). Catalysed by glutathione peroxidase: Q0F99_09255.
* L-Fucose <=> L-Fucono-1,5-lactone. L-Fucose + NAD+ <=> L-Fucono-1,5-lactone + NADH + H+ (R08926, EC 1.1.1.122). Catalysed by D-threo-aldose 1-dehydrogenase: Q0F99_04340, Q0F99_06480, Q0F99_14955.
* L-Fucono-1,5-lactone <=> L-Fuconate. L-Fucono-1,5-lactone + H2O <=> L-Fuconate (R10689, EC 3.1.1.120). Catalysed by L-fucono-1,5-lactonase: Q0F99_04330.
* Peptide <=> L-Proline. Peptide + H2O <=> L-Proline + Peptide (R00135, EC 3.4.11.5). Catalysed by proline iminopeptidase: pip (Q0F99_11060).
* L-Asparagine <=> L-Aspartate. L-Asparagine + H2O <=> L-Aspartate + Ammonia (R00485, EC 3.5.1.1). Catalysed by L-asparaginase: Q0F99_05595.
* ITP <=> IMP. ITP + H2O <=> IMP + Diphosphate (R00720, EC 3.6.1.66). Catalysed by XTP/dITP diphosphohydrolase: Q0F99_14865.
* ITP <=> IDP. ATP + IDP <=> ADP + ITP (R00722, EC 2.7.4.6). Catalysed by nucleoside-diphosphate kinase: ndk.
* Ethanol <=> Acetaldehyde. Ethanol + NADP+ <=> Acetaldehyde + NADPH + H+ (R00746, EC 1.1.1.2). Catalysed by alcohol dehydrogenase (NADP+): Q0F99_02270.
* Ethanol <=> Acetaldehyde. Ethanol + NAD+ <=> Acetaldehyde + NADH + H+ (R00754, EC 1.1.1.1). Catalysed by alcohol dehydrogenase, propanol-preferring: Q0F99_06430.
* Dolichyl phosphate D-mannose <=> GDP-mannose + Dolichyl phosphate. GDP-mannose + Dolichyl phosphate <=> GDP + Dolichyl phosphate D-mannose (R01009, EC 2.4.1.83). Catalysed by dolichol-phosphate mannosyltransferase: Q0F99_01230.
* D-Ribose <=> D-Ribose 5-phosphate. ATP + D-Ribose <=> ADP + D-Ribose 5-phosphate (R01051, EC 2.7.1.15). Catalysed by ribokinase: Q0F99_03155.
* O-Acetyl-L-homoserine <=> L-Homocysteine. O-Acetyl-L-homoserine + Hydrogen sulfide <=> L-Homocysteine + Acetate (R01287, EC 2.5.1.49). Catalysed by O-acetylhomoserine (thiol)-lyase: Q0F99_00830.
* 1,4-beta-D-Xylan <=> D-Xylose. D-Xylose + 1,4-beta-D-Xylan <=> 1,4-beta-D-Xylan + H2O (R01433, EC 3.2.1.37). Catalysed by xylan 1,4-beta-xylosidase: Q0F99_11995.
* D-Xylose <=> D-Xylulose (R01432, EC 5.3.1.5). Catalysed by xylose isomerase: xylA.
* D-Xylose <=> Xylitol. Xylitol + Oxygen <=> D-Xylose + Hydrogen peroxide (R07152, EC 1.1.3.41). Catalysed by alditol oxidase: Q0F99_09875.
* Deoxycytidine <=> dCMP. dCMP + H2O <=> Deoxycytidine + Orthophosphate (R01664, EC 3.1.3.5). Catalysed by 5'-nucleotidase: Q0F99_09350; 5'-nucleotidase: Q0F99_08770.
* 2-Keto-D-gluconic acid <=> D-Gluconic acid. D-Gluconic acid + FAD <=> 2-Keto-D-gluconic acid + FADH2 (R01741, EC 1.1.99.3). Catalysed by gluconate 2-dehydrogenase gamma chain: Q0F99_06460.
* O-Acetyl-L-homoserine <=> L-Homocysteine. O-Acetyl-L-homoserine + Thiosulfate + Thioredoxin + H+ <=> L-Homocysteine + Sulfite + Thioredoxin disulfide + Acetate (R02026). Catalysed by O-acetylhomoserine (thiol)-lyase: Q0F99_00830.
* Mannitol <=> D-Mannitol 1-phosphate. D-Mannitol 1-phosphate + H2O <=> Mannitol + Orthophosphate (R02167, EC 3.1.3.22). Catalysed by mannitol-1-/sugar-/sorbitol-6-phosphatase: Q0F99_03770.
* Nicotinamide-beta-riboside <=> Nicotinamide. Nicotinamide-beta-riboside + Orthophosphate <=> Nicotinamide + alpha-D-Ribose 1-phosphate (R02294, EC 2.4.2.1). Catalysed by purine-nucleoside phosphorylase: Q0F99_01395.
* Nicotinamide-beta-riboside <=> Nicotinamide D-ribonucleotide. Nicotinamide D-ribonucleotide + H2O <=> Nicotinamide-beta-riboside + Orthophosphate (R02323, EC 3.1.3.5). Catalysed by 5'-nucleotidase: Q0F99_09350; 5'-nucleotidase: Q0F99_08770.
* Nicotinamide D-ribonucleotide <=> NAD+. NAD+ + H2O <=> AMP + Nicotinamide D-ribonucleotide (R00103, EC 3.6.1.22). Catalysed by NAD+ diphosphatase: nudC.
* Nicotinamide D-ribonucleotide <=> NAD+. ATP + Nicotinamide D-ribonucleotide <=> Diphosphate + NAD+ (R00137, EC 2.7.7.18). Catalysed by nicotinate-nucleotide adenylyltransferase: nadD.
* Nicotinamide D-ribonucleotide <=> Nicotinate D-ribonucleotide. Nicotinamide D-ribonucleotide + H2O <=> Nicotinate D-ribonucleotide + Ammonia (R02322, EC 3.5.1.42). Catalysed by nicotinamide-nucleotide amidase: Q0F99_15665.
* L-Rhamnose <=> L-Rhamnulose (R02437, EC 5.3.1.14). Catalysed by L-rhamnose isomerase / sugar isomerase: rhaI (Q0F99_10655).
* Deoxycytidine <=> Deoxyuridine. Deoxycytidine + H2O <=> Deoxyuridine + Ammonia (R02485, EC 3.5.4.5). Catalysed by cytidine deaminase: Q0F99_07445.
* Deoxyuridine <=> dUMP. dUMP + H2O <=> Deoxyuridine + Orthophosphate (R02102, EC 3.1.3.5). Catalysed by 5'-nucleotidase: Q0F99_09350; 5'-nucleotidase: Q0F99_08770.
* Deoxyuridine <=> Uracil. Deoxyuridine + Orthophosphate <=> Uracil + 2-Deoxy-D-ribose 1-phosphate (R02484, EC 2.4.2.4, 2.4.2.1). Catalysed by thymidine phosphorylase: Q0F99_01420; purine-nucleoside phosphorylase: Q0F99_01395.
* beta-D-Fructose 6-phosphate <=> alpha-D-Glucose 6-phosphate. alpha-D-Glucose 6-phosphate <=> beta-D-Fructose 6-phosphate (R02740, EC 5.3.1.9). Catalysed by glucose-6-phosphate isomerase: Q0F99_17445.
* 2-Deoxy-D-ribose 5-phosphate <=> D-Glyceraldehyde 3-phosphate. 2-Deoxy-D-ribose 5-phosphate <=> D-Glyceraldehyde 3-phosphate + Acetaldehyde (R01066, EC 4.1.2.4). Catalysed by deoxyribose-phosphate aldolase: deoC (Q0F99_04650).
* 2-Deoxy-D-ribose 5-phosphate <=> Deoxyribose. 2-Deoxy-D-ribose 5-phosphate + ADP <=> Deoxyribose + ATP (R02750, EC 2.7.1.15). Catalysed by ribokinase: Q0F99_03155.
* 3-Oxoacyl-[acyl-carrier protein] <=> (3R)-3-Hydroxyacyl-[acyl-carrier protein]. (3R)-3-Hydroxyacyl-[acyl-carrier protein] + NADP+ <=> 3-Oxoacyl-[acyl-carrier protein] + NADPH + H+ (R02767, EC 1.1.1.100). Catalysed by 3-oxoacyl-[acyl-carrier protein] reductase: Q0F99_09735, Q0F99_17520.
* UDP-N-acetylmuramoyl-L-alanyl-gamma-D-glutamyl-L-lysine <=> UDPMurNAc(oyl-L-Ala-D-gamma-Glu-L-Lys-D-Ala-D-Ala). ATP + UDP-N-acetylmuramoyl-L-alanyl-gamma-D-glutamyl-L-lysine + D-Alanyl-D-alanine <=> ADP + Orthophosphate + UDPMurNAc(oyl-L-Ala-D-gamma-Glu-L-Lys-D-Ala-D-Ala) (R04573, EC 6.3.2.10). Catalysed by UDP-N-acetylmuramoyl-tripeptide--D-alanyl-D-alanine ligase: murF.
* UDPMurNAc(oyl-L-Ala-D-gamma-Glu-L-Lys-D-Ala-D-Ala) <=> MurAc(oyl-L-Ala-D-gamma-Glu-L-Lys-D-Ala-D-Ala)-diphospho-undecaprenol. UDPMurNAc(oyl-L-Ala-D-gamma-Glu-L-Lys-D-Ala-D-Ala) + di-trans,poly-cis-Undecaprenyl phosphate <=> UMP + MurAc(oyl-L-Ala-D-gamma-Glu-L-Lys-D-Ala-D-Ala)-diphospho-undecaprenol (R05629, EC 2.7.8.13). Catalysed by phospho-N-acetylmuramoyl-pentapeptide-transferase: mraY.
* MurAc(oyl-L-Ala-D-gamma-Glu-L-Lys-D-Ala-D-Ala)-diphospho-undecaprenol <=> Undecaprenyl-diphospho-N-acetylmuramoyl-(N-acetylglucosamine)-L-alanyl-gamma-D-glutamyl-L-lysyl-D-alanyl-D-alanine. MurAc(oyl-L-Ala-D-gamma-Glu-L-Lys-D-Ala-D-Ala)-diphospho-undecaprenol + UDP-N-acetyl-alpha-D-glucosamine <=> Undecaprenyl-diphospho-N-acetylmuramoyl-(N-acetylglucosamine)-L-alanyl-gamma-D-glutamyl-L-lysyl-D-alanyl-D-alanine + UDP (R05662, EC 2.4.1.227). Catalysed by UDP-N-acetylglucosamine--N-acetylmuramyl-(pentapeptide) pyrophosphoryl-undecaprenol N-acetylglucosamine transferase: Q0F99_16660.
* XTP <=> Xanthosine 5'-phosphate. XTP + H2O <=> Xanthosine 5'-phosphate + Diphosphate (R02720, EC 3.6.1.66). Catalysed by XTP/dITP diphosphohydrolase: Q0F99_14865.
* Pantetheine <=> Pantetheine 4'-phosphate. ATP + Pantetheine <=> ADP + Pantetheine 4'-phosphate (R02971, EC 2.7.1.33). Catalysed by type I pantothenate kinase: coaA.
* UDP-N-acetylmuramoyl-L-alanine <=> UDP-N-acetylmuramate. ATP + UDP-N-acetylmuramate + L-Alanine <=> ADP + Orthophosphate + UDP-N-acetylmuramoyl-L-alanine (R03193, EC 6.3.2.8). Catalysed by UDP-N-acetylmuramate--alanine ligase: murC (Q0F99_16665).
* 2-Carboxy-2,5-dihydro-5-oxofuran-2-acetate <=> 2-Oxo-2,3-dihydrofuran-5-acetate. 2-Carboxy-2,5-dihydro-5-oxofuran-2-acetate <=> 2-Oxo-2,3-dihydrofuran-5-acetate + CO2 (R03470, EC 4.1.1.44). Catalysed by 4-carboxymuconolactone decarboxylase: Q0F99_10715.
* 2',3'-Cyclic AMP <=> 3'-AMP. 2',3'-Cyclic AMP + H2O <=> 3'-AMP (R03537, EC 3.1.4.16). Catalysed by 2',3'-cyclic-nucleotide 2'-phosphodiesterase / 3'-nucleotidase: Q0F99_08825.
* 3'-AMP <=> Adenosine. 3'-AMP + H2O <=> Adenosine + Orthophosphate (R01562, EC 3.1.3.6). Catalysed by 2',3'-cyclic-nucleotide 2'-phosphodiesterase / 3'-nucleotidase: Q0F99_08825.
* 2',3'-Cyclic UMP <=> 3'-UMP. 2',3'-Cyclic UMP + H2O <=> 3'-UMP (R03538, EC 3.1.4.16). Catalysed by 2',3'-cyclic-nucleotide 2'-phosphodiesterase / 3'-nucleotidase: Q0F99_08825.
* 3'-UMP <=> Uridine. 3'-UMP + H2O <=> Uridine + Orthophosphate (R01877, EC 3.1.3.6). Catalysed by 2',3'-cyclic-nucleotide 2'-phosphodiesterase / 3'-nucleotidase: Q0F99_08825.
* D-Allose 6-phosphate <=> D-Allulose 6-phosphate (R09030, EC 5.3.1.6). Catalysed by ribose 5-phosphate isomerase B: Q0F99_09580, Q0F99_16100, Q0F99_18600.
* Aminoacetone <=> Methylglyoxal. Aminoacetone + H2O + Oxygen <=> Methylglyoxal + Ammonia + Hydrogen peroxide (R02529, EC 1.4.3.21). Catalysed by primary-amine oxidase: Q0F99_07555, Q0F99_10165.
* Phylloquinone <=> Phylloquinol. Phylloquinone + NADH + H+ <=> Phylloquinol + NAD+ (R03816, EC 1.6.5.2). Catalysed by NAD(P)H dehydrogenase (quinone): Q0F99_08450; NAD(P)H dehydrogenase (quinone): Q0F99_03890, Q0F99_08470, Q0F99_12595.
* 2',3'-Cyclic CMP <=> 3'-CMP. 2',3'-Cyclic CMP + H2O <=> 3'-CMP (R03929, EC 3.1.4.16). Catalysed by 2',3'-cyclic-nucleotide 2'-phosphodiesterase / 3'-nucleotidase: Q0F99_08825.
* 3'-CMP <=> Cytidine. 3'-CMP + H2O <=> Cytidine + Orthophosphate (R02370, EC 3.1.3.6). Catalysed by 2',3'-cyclic-nucleotide 2'-phosphodiesterase / 3'-nucleotidase: Q0F99_08825.
* alpha-D-Galactosyl-(1->4)-beta-D-galactosyl-(1->4)-beta-D-glucosyl-(1<->1)-ceramide <=> Lactosylceramide. alpha-D-Galactosyl-(1->4)-beta-D-galactosyl-(1->4)-beta-D-glucosyl-(1<->1)-ceramide + H2O <=> D-Galactose + Lactosylceramide (R03618, EC 3.2.1.22). Catalysed by alpha-galactosidase: Q0F99_10255, Q0F99_10270, Q0F99_10775.
* L-Selenocystathionine <=> Selenohomocysteine. L-Selenocystathionine + H2O <=> Selenohomocysteine + Ammonia + Pyruvate (R04941, EC 4.4.1.13). Catalysed by cysteine-S-conjugate beta-lyase: Q0F99_09495.
* Selenohomocysteine <=> L-Selenomethionine. Selenohomocysteine + 5-Methyltetrahydropteroyltri-L-glutamate <=> L-Selenomethionine + Tetrahydropteroyltri-L-glutamate (R09365, EC 2.1.1.14). Catalysed by 5-methyltetrahydropteroyltriglutamate--homocysteine methyltransferase: Q0F99_07610, metE.
* 2',3'-Cyclic GMP <=> Guanosine 3'-phosphate. 2',3'-Cyclic GMP + H2O <=> Guanosine 3'-phosphate (R05135, EC 3.1.4.16). Catalysed by 2',3'-cyclic-nucleotide 2'-phosphodiesterase / 3'-nucleotidase: Q0F99_08825.
* Guanosine 3'-phosphate <=> Guanosine. Guanosine 3'-phosphate + H2O <=> Guanosine + Orthophosphate (R02148, EC 3.1.3.6). Catalysed by 2',3'-cyclic-nucleotide 2'-phosphodiesterase / 3'-nucleotidase: Q0F99_08825.
* trans-3-Chloroallyl aldehyde <=> trans-3-Chloro-2-propene-1-ol. trans-3-Chloro-2-propene-1-ol + NAD+ <=> trans-3-Chloroallyl aldehyde + NADH + H+ (R05233, EC 1.1.1.1). Catalysed by alcohol dehydrogenase, propanol-preferring: Q0F99_06430.
* cis-3-Chloroallyl aldehyde <=> cis-3-Chloro-2-propene-1-ol. cis-3-Chloro-2-propene-1-ol + NAD+ <=> cis-3-Chloroallyl aldehyde + NADH + H+ (R05234, EC 1.1.1.1). Catalysed by alcohol dehydrogenase, propanol-preferring: Q0F99_06430.
* cis-2-Chloro-4-carboxymethylenebut-2-en-1,4-olide <=> 2-Chloromaleylacetate. cis-2-Chloro-4-carboxymethylenebut-2-en-1,4-olide + H2O <=> 2-Chloromaleylacetate (R05511, EC 3.1.1.45). Catalysed by carboxymethylenebutenolidase: Q0F99_04075.
* 4-Chlorocatechol <=> 5-Chloro-2-hydroxymuconic semialdehyde. 4-Chlorocatechol + Oxygen <=> 5-Chloro-2-hydroxymuconic semialdehyde (R05406, EC 1.13.11.2). Catalysed by catechol 2,3-dioxygenase: Q0F99_09105.
* L-Allothreonine <=> Glycine. L-Allothreonine <=> Glycine + Acetaldehyde (R06171, EC 4.1.2.48). Catalysed by threonine aldolase: Q0F99_08680.
* 4-Fluoromuconolactone <=> 2-Maleylacetate. 4-Fluoromuconolactone + H2O <=> 2-Maleylacetate + Hydrofluoric acid (R08121, EC 3.1.1.45). Catalysed by carboxymethylenebutenolidase: Q0F99_04075.
* Linamarin <=> Acetone cyanohydrin. Linamarin + H2O <=> Acetone cyanohydrin + beta-D-Glucose (R10040, EC 3.2.1.21). Catalysed by beta-glucosidase: Q0F99_06555, Q0F99_11545; beta-glucosidase: Q0F99_14505, Q0F99_14965.
* Bilirubin <=> Biliverdin. Bilirubin + Oxidised coenzyme F420-(gamma-Glu)n <=> Biliverdin + Reduced coenzyme F420-(gamma-Glu)n (R12481, EC 1.3.98.-). Catalysed by F420H(2)-dependent biliverdin reductase: Q0F99_01655.
* Daidzin <=> Daidzein. Daidzin + H2O <=> Daidzein + beta-D-Glucose (R13051, EC 3.2.1.21). Catalysed by beta-glucosidase: Q0F99_06555, Q0F99_11545; beta-glucosidase: Q0F99_14505, Q0F99_14965.

[Other genes on the map]
* atpB (Q0F99_00115): F0F1 ATP synthase subunit [K02108]
* atpA (Q0F99_00095): F0F1 ATP synthase subunit alpha [K02111; EC 7.1.2.2, 7.2.2.1]
* Q0F99_00100: F0F1 ATP synthase subunit delta [K02113]
* Q0F99_00080: F0F1 ATP synthase subunit epsilon [K02114]
* Q0F99_16805: heme-copper oxidase subunit III [K02276; EC 7.1.1.9]
* Q0F99_16630: penicillin-binding protein 2 [K03587; EC 3.4.16.4]
* Q0F99_11270: FAD-dependent oxidoreductase [K03885; EC 1.6.5.9]
* Q0F99_14465: NAD(P)/FAD-dependent oxidoreductase [K03885; EC 1.6.5.9]
* Q0F99_16795: Rieske 2Fe-2S domain-containing protein [K03890; EC 7.1.1.8]
* Q0F99_08030: penicillin-binding protein 2 [K05364]
* Q0F99_17595: D-alanyl-D-alanine carboxypeptidase [K07258; EC 3.4.16.4]
* Q0F99_03215: M15 family metallopeptidase [K07260; EC 3.4.17.14]
* Q0F99_16775: cytochrome c oxidase subunit 4 [K27109; EC 7.1.1.9]

[Modules complete in this genome]
* Ornithine biosynthesis, glutamate => ornithine (M00028)
* Pyrimidine ribonucleotide biosynthesis, UMP => UDP/UTP,CDP/CTP (M00052)
* beta-Oxidation, acyl-CoA synthesis (M00086)
* PRPP biosynthesis, ribose-5P => PRPP (M00005)
* Pentose phosphate pathway, oxidative phase, glucose-6P => ribulose-5P (M00006)
* Thiamine salvage pathway, HMP/HET => TMP (M00899)
